NAD salvage pathway V (PNC V cycle) in an organism or community that the file does not name
Subsystem of output_orthofinder_from_ec042 (PaulineGHG/aucomana), a genome-scale metabolic model of an organism or community that the file does not name. It holds 4 reactions and 4 genes.

1. pyrazinamidase/nicotinamidase
   nicotinamide + H2O → ammonium + nicotinate  (cytosol)
   Genes: ECIAI1_1831

2. nicotinate phosphoribosyltransferase
   nicotinate + ATP + 5-phospho-α-D-ribose 1-diphosphate + H2O → diphosphate + ADP + phosphate + β-nicotinate D-ribonucleotide  (cytosol)
   Genes: ECIAI1_0972

3. nicotinate-nucleotide adenylyltransferase
   β-nicotinate D-ribonucleotide + ATP + H+ → nicotinate adenine dinucleotide + diphosphate  (cytosol)
   Genes: ECIAI1_0623

4. NH3-dependent NAD(+) synthetase
   ATP + L-glutamine + nicotinate adenine dinucleotide + H2O → H+ + L-glutamate + AMP + diphosphate + NAD+  (cytosol)
   Genes: ECIAI1_1801